Propanoate metabolism in Intestinimonas nov ERR1022454
Subsystem of AGORA2 Intestinimonas nov ERR1022454, a genome-scale metabolic model of Intestinimonas nov ERR1022454, version 2.01. It holds 4 reactions and 8 genes.
Reactions are grouped by the subsystem they have in other AGORA2 strains.

1. Acetoacetyl Coenzyme A:Acetate Coa-Transferase (AACOAT), EC 6.2.1.16
   Acetoacetate + ATP + Coenzyme A → Acetoacetyl-CoA + AMP + Diphosphate  (cytoplasm)
   Genes: unknown gene and (ERR1022454.contigs.RAST.CDS.1738 or ERR1022454.contigs.RAST.CDS.1707 or ERR1022454.contigs.RAST.CDS.2206 or ERR1022454.contigs.RAST.CDS.912)

2. 2-Oxobutanoate formate lyase (OBTFL), EC 2.3.1.54
   2-Oxobutanoate + Coenzyme A → Formate + Propanoyl-CoA  (cytoplasm)
   Genes: ERR1022454.contigs.RAST.CDS.1715 or ERR1022454.contigs.RAST.CDS.1717

3. Phosphate acetyltransferase (PTA2), EC 2.3.1.8
   hydrogenphosphate + Propanoyl-CoA → Coenzyme A + Propanoyl phosphate  (cytoplasm)
   Genes: ERR1022454.contigs.RAST.CDS.3324

4. Propionate kinase (PPAKr), EC 2.7.2.1
   ADP + Propanoyl phosphate ⇌ ATP + Propionate  (cytoplasm)
   Genes: ERR1022454.contigs.RAST.CDS.2591